# Chloroalkane and chloroalkene degradation - Tolypothrix sp. PCC 7712
KEGG pathway toz00625
Organism: Tolypothrix sp. PCC 7712 (Prokaryotes > Bacteria > Cyanobacteriota > Tolypothrix)
Projected from a reference pathway through KEGG orthologs, so not all of it need apply to this organism.
Class: Metabolism > Xenobiotics biodegradation and metabolism

Reactions:
Chloroacetaldehyde => Chloroacetic acid. Chloroacetaldehyde + NAD+ + H2O <=> Chloroacetic acid + NADH + H+ (R05286, EC 1.2.1.3). Catalysed by aldehyde dehydrogenase (NAD+): HGR01_27170.
Chloroacetic acid => Glycolate. Chloroacetic acid + H2O <=> Glycolate + Hydrochloric acid (R05287, EC 3.8.1.2). Catalysed by 2-haloacid dehalogenase: HGR01_06295.
trans-3-Chloro-2-propene-1-ol => trans-3-Chloroallyl aldehyde. trans-3-Chloro-2-propene-1-ol + NAD+ <=> trans-3-Chloroallyl aldehyde + NADH + H+ (R05233, EC 1.1.1.1). Catalysed by S-(hydroxymethyl)glutathione dehydrogenase / alcohol dehydrogenase: HGR01_35055; alcohol dehydrogenase, propanol-preferring: HGR01_19610.
trans-3-Chloroallyl aldehyde => trans-3-Chloroacrylic acid. trans-3-Chloroallyl aldehyde + H2O <=> trans-3-Chloroacrylic acid + 2 H+ (R05237, EC 1.2.1.3). Catalysed by aldehyde dehydrogenase (NAD+): HGR01_27170.
cis-3-Chloro-2-propene-1-ol => cis-3-Chloroallyl aldehyde. cis-3-Chloro-2-propene-1-ol + NAD+ <=> cis-3-Chloroallyl aldehyde + NADH + H+ (R05234, EC 1.1.1.1). Catalysed by S-(hydroxymethyl)glutathione dehydrogenase / alcohol dehydrogenase: HGR01_35055; alcohol dehydrogenase, propanol-preferring: HGR01_19610.
cis-3-Chloroallyl aldehyde => cis-3-Chloroacrylic acid. cis-3-Chloroallyl aldehyde + H2O <=> cis-3-Chloroacrylic acid + 2 H+ (R05238, EC 1.2.1.3). Catalysed by aldehyde dehydrogenase (NAD+): HGR01_27170.
Acetylene => Ethylene. Acetylene + Reduced ferredoxin + 2 H+ + ATP + H2O <=> Ethylene + Oxidized ferredoxin + ADP + Orthophosphate (R05496, EC 1.18.6.1). Catalysed by nitrogenase iron protein NifH: nifH (HGR01_26300), nifH (HGR01_28710), nifH (HGR01_28755), nifH (HGR01_29860); nitrogenase molybdenum-iron protein beta chain: nifK (HGR01_26575).
